A KEGG organism pathway
Organism: Akkermansia biwaensis (Prokaryotes > Bacteria > Verrucomicrobiota > Akkermansia)
Derived from the reference map by orthology, which does not show that the pathway is active here.

[Reaction sequence 1]
1. Pyruvate => (S)-2-Acetolactate. (S)-2-Acetolactate + CO2 <=> 2 Pyruvate (R00226, EC 2.2.1.6). Catalysed by acetolactate synthase I/II/III large subunit: Abiwalacus_00900; acetolactate synthase I/III small subunit: ilvH (Abiwalacus_09890).
2. (S)-2-Acetolactate <=> 3-Hydroxy-3-methyl-2-oxobutanoic acid (R05071, EC 1.1.1.86). Catalysed by ketol-acid reductoisomerase: ilvC (Abiwalacus_15810).
3. 3-Hydroxy-3-methyl-2-oxobutanoic acid => (R)-2,3-Dihydroxy-3-methylbutanoate. (R)-2,3-Dihydroxy-3-methylbutanoate + NADP+ <=> 3-Hydroxy-3-methyl-2-oxobutanoic acid + NADPH + H+ (R04440, EC 1.1.1.86). Catalysed by ketol-acid reductoisomerase: ilvC.
- Alternative to steps 2-3: (S)-2-Acetolactate => (R)-2,3-Dihydroxy-3-methylbutanoate. (R)-2,3-Dihydroxy-3-methylbutanoate + NADP+ <=> (S)-2-Acetolactate + NADPH + H+ (R04439, EC 1.1.1.86). Catalysed by ketol-acid reductoisomerase: ilvC.
4. (R)-2,3-Dihydroxy-3-methylbutanoate => 3-Methyl-2-oxobutanoic acid. (R)-2,3-Dihydroxy-3-methylbutanoate <=> 3-Methyl-2-oxobutanoic acid + H2O (R04441, EC 4.2.1.9). Catalysed by dihydroxy-acid dehydratase: ilvD (Abiwalacus_12700).
5. 3-Methyl-2-oxobutanoic acid <=> L-Valine. L-Valine + 2-Oxoglutarate <=> 3-Methyl-2-oxobutanoic acid + L-Glutamate (R01214, EC 2.6.1.42). Catalysed by branched-chain amino acid aminotransferase: Abiwalacus_08480.
6. New starting compound: 2-Oxobutanoate => (S)-2-Aceto-2-hydroxybutanoate. Pyruvate + 2-Oxobutanoate <=> (S)-2-Aceto-2-hydroxybutanoate + CO2 (R08648, EC 2.2.1.6). Catalysed by acetolactate synthase I/II/III large subunit: Abiwalacus_00900; acetolactate synthase I/III small subunit: ilvH.
7. (S)-2-Aceto-2-hydroxybutanoate <=> (R)-3-Hydroxy-3-methyl-2-oxopentanoate (R05069, EC 1.1.1.86). Catalysed by ketol-acid reductoisomerase: ilvC.
8. (R)-3-Hydroxy-3-methyl-2-oxopentanoate => (R)-2,3-Dihydroxy-3-methylpentanoate. (R)-2,3-Dihydroxy-3-methylpentanoate + NADP+ <=> (R)-3-Hydroxy-3-methyl-2-oxopentanoate + NADPH + H+ (R05068, EC 1.1.1.86). Catalysed by ketol-acid reductoisomerase: ilvC.
9. (R)-2,3-Dihydroxy-3-methylpentanoate => (S)-3-Methyl-2-oxopentanoic acid. (R)-2,3-Dihydroxy-3-methylpentanoate <=> (S)-3-Methyl-2-oxopentanoic acid + H2O (R05070, EC 4.2.1.9). Catalysed by dihydroxy-acid dehydratase: ilvD.
10. (S)-3-Methyl-2-oxopentanoic acid <=> L-Isoleucine. L-Isoleucine + 2-Oxoglutarate <=> (S)-3-Methyl-2-oxopentanoic acid + L-Glutamate (R02199, EC 2.6.1.42). Catalysed by branched-chain amino acid aminotransferase: Abiwalacus_08480.

[Reaction sequence 2]
1. Oxaloacetate + Acetyl-CoA => Citrate. Citrate + CoA <=> Acetyl-CoA + H2O + Oxaloacetate (R00351, EC 2.3.3.5). Catalysed by 2-methylcitrate synthase: citZ (Abiwalacus_01720).
2. Citrate => Isocitrate. Citrate <=> cis-Aconitate + H2O (R01325, EC 4.2.1.3). Catalysed by aconitate hydratase A / 2-methylisocitrate dehydratase: citB (Abiwalacus_08830). Then: Isocitrate <=> cis-Aconitate + H2O (R01900, EC 4.2.1.3). Catalysed by aconitate hydratase A / 2-methylisocitrate dehydratase: citB. Alternatively: Citrate <=> Isocitrate (R01324, EC 4.2.1.3). Catalysed by aconitate hydratase A / 2-methylisocitrate dehydratase: citB.
3. Isocitrate => 2-Oxoglutarate. Isocitrate + NADP+ <=> Oxalosuccinate + NADPH + H+ (R01899, EC 1.1.1.42). Catalysed by isocitrate dehydrogenase: Abiwalacus_22280. Then: Oxalosuccinate <=> 2-Oxoglutarate + CO2 (R00268, EC 1.1.1.42). Catalysed by isocitrate dehydrogenase: Abiwalacus_22280. Alternatively: Isocitrate + NADP+ <=> 2-Oxoglutarate + CO2 + NADPH + H+ (R00267, EC 1.1.1.42). Catalysed by isocitrate dehydrogenase: Abiwalacus_22280.

[Reaction sequence 3]
1. L-Glutamate => N-Acetyl-L-glutamate. Acetyl-CoA + L-Glutamate <=> CoA + N-Acetyl-L-glutamate (R00259, EC 2.3.1.1). Catalysed by glutamate N-acetyltransferase / amino-acid N-acetyltransferase: argJ (Abiwalacus_03170); amino-acid N-acetyltransferase: Abiwalacus_25430.
2. N-Acetyl-L-glutamate => N-Acetyl-L-glutamate 5-phosphate. ATP + N-Acetyl-L-glutamate <=> ADP + N-Acetyl-L-glutamate 5-phosphate (R02649, EC 2.7.2.8). Catalysed by acetylglutamate kinase: Abiwalacus_16150.
3. N-Acetyl-L-glutamate 5-phosphate => N-Acetyl-L-glutamate 5-semialdehyde. N-Acetyl-L-glutamate 5-semialdehyde + Orthophosphate + NADP+ <=> N-Acetyl-L-glutamate 5-phosphate + NADPH + H+ (R03443, EC 1.2.1.38). Catalysed by N-acetyl-gamma-glutamyl-phosphate reductase: argC (Abiwalacus_03180).
4. N-Acetyl-L-glutamate 5-semialdehyde => N-Acetylornithine. N-Acetylornithine + 2-Oxoglutarate <=> N-Acetyl-L-glutamate 5-semialdehyde + L-Glutamate (R02283, EC 2.6.1.11). Catalysed by acetylornithine/N-succinyldiaminopimelate aminotransferase: argD (Abiwalacus_09100).
5. N-Acetylornithine => L-Ornithine. N-Acetylornithine + L-Glutamate <=> L-Ornithine + N-Acetyl-L-glutamate (R02282, EC 2.3.1.35). Catalysed by glutamate N-acetyltransferase / amino-acid N-acetyltransferase: argJ.

[Reaction sequence 4]
1. 3-Methyl-2-oxobutanoic acid + Acetyl-CoA => alpha-Isopropylmalate. alpha-Isopropylmalate + CoA <=> Acetyl-CoA + 3-Methyl-2-oxobutanoic acid + H2O (R01213, EC 2.3.3.13). Catalysed by 2-isopropylmalate synthase: leuA (Abiwalacus_18720), Abiwalacus_18880, Abiwalacus_19400.
2. alpha-Isopropylmalate => (2R,3S)-3-Isopropylmalate. alpha-Isopropylmalate <=> 2-Isopropylmaleate + H2O (R03968, EC 4.2.1.33). Catalysed by 3-isopropylmalate/(R)-2-methylmalate dehydratase large subunit: leuC (Abiwalacus_07710); 3-isopropylmalate/(R)-2-methylmalate dehydratase small subunit: leuD (Abiwalacus_07720). Then: (2R,3S)-3-Isopropylmalate <=> 2-Isopropylmaleate + H2O (R04001, EC 4.2.1.33). Catalysed by 3-isopropylmalate/(R)-2-methylmalate dehydratase large subunit: leuC; 3-isopropylmalate/(R)-2-methylmalate dehydratase small subunit: leuD.
3. (2R,3S)-3-Isopropylmalate => 4-Methyl-2-oxopentanoate. (2R,3S)-3-Isopropylmalate + NAD+ <=> (2S)-2-Isopropyl-3-oxosuccinate + NADH + H+ (R04426, EC 1.1.1.85). Catalysed by 3-isopropylmalate dehydrogenase: leuB (Abiwalacus_10190). Then: 4-Methyl-2-oxopentanoate + CO2 <=> (2S)-2-Isopropyl-3-oxosuccinate (R01652). Non-enzymatic.

[Reaction sequence 5 (genes listed for only part of it)]
1. Pyruvate + Thiamin diphosphate => 2-(alpha-Hydroxyethyl)thiamine diphosphate. Pyruvate + Thiamin diphosphate <=> 2-(alpha-Hydroxyethyl)thiamine diphosphate + CO2 (R00014, EC 2.2.1.6). Catalysed by acetolactate synthase I/II/III large subunit: Abiwalacus_00900; acetolactate synthase I/III small subunit: ilvH.
2. 2-(alpha-Hydroxyethyl)thiamine diphosphate + Enzyme N6-(lipoyl)lysine => [Dihydrolipoyllysine-residue acetyltransferase] S-acetyldihydrolipoyllysine + Thiamin diphosphate. Reaction R03270. No gene is listed for this step.
3. [Dihydrolipoyllysine-residue acetyltransferase] S-acetyldihydrolipoyllysine => Acetyl-CoA + Enzyme N6-(dihydrolipoyl)lysine. Reaction R02569. No gene is listed for this step.
- Alternative to steps 1-3: Pyruvate => Acetyl-CoA. Pyruvate + CoA + NAD+ <=> Acetyl-CoA + CO2 + NADH + H+ (R00209, EC 1.2.1.104). Catalysed by dihydrolipoyl dehydrogenase: lpdA2 (Abiwalacus_00450). Alternatively: 2 Reduced ferredoxin + Acetyl-CoA + CO2 + 2 H+ <=> 2 Oxidized ferredoxin + Pyruvate + CoA (R01196, EC 1.2.7.1). Catalysed by pyruvate-ferredoxin/flavodoxin oxidoreductase: Abiwalacus_10000. Alternatively: Pyruvate + CoA + Oxidized flavodoxin <=> Acetyl-CoA + CO2 + Reduced flavodoxin (R10866, EC 1.2.8.1). Catalysed by pyruvate-ferredoxin/flavodoxin oxidoreductase: Abiwalacus_10000.
4. Enzyme N6-(dihydrolipoyl)lysine => Enzyme N6-(lipoyl)lysine. Enzyme N6-(dihydrolipoyl)lysine + NAD+ <=> Enzyme N6-(lipoyl)lysine + NADH + H+ (R07618, EC 1.8.1.4). Catalysed by dihydrolipoyl dehydrogenase: lpdA2.

[Reaction sequence 6 (genes listed for only part of it)]
1. Pyruvate => (R)-2-Methylmalate. Reaction R07399. No gene is listed for this step.
2. (R)-2-Methylmalate => 2-Methylmaleate. (R)-2-Methylmalate <=> 2-Methylmaleate + H2O (R03896, EC 4.2.1.35). Catalysed by 3-isopropylmalate/(R)-2-methylmalate dehydratase large subunit: leuC; 3-isopropylmalate/(R)-2-methylmalate dehydratase small subunit: leuD.
3. 2-Methylmaleate => D-erythro-3-Methylmalate. 2-Methylmaleate + H2O <=> D-erythro-3-Methylmalate (R03898, EC 4.2.1.35). Catalysed by 3-isopropylmalate/(R)-2-methylmalate dehydratase large subunit: leuC; 3-isopropylmalate/(R)-2-methylmalate dehydratase small subunit: leuD.
4. D-erythro-3-Methylmalate => 2-Oxobutanoate. 2-Oxobutanoate + CO2 + NADH + H+ <=> D-erythro-3-Methylmalate + NAD+ (R00994, EC 1.1.1.85). Catalysed by 3-isopropylmalate dehydrogenase: leuB.

[Further reactions]
- L-Aspartate => 4-Phospho-L-aspartate. ATP + L-Aspartate <=> ADP + 4-Phospho-L-aspartate (R00480, EC 2.7.2.4). Catalysed by aspartate kinase: Abiwalacus_22880.
- 4-Phospho-L-aspartate => L-Aspartate 4-semialdehyde. L-Aspartate 4-semialdehyde + Orthophosphate + NADP+ <=> 4-Phospho-L-aspartate + NADPH + H+ (R02291, EC 1.2.1.11). Catalysed by aspartate-semialdehyde dehydrogenase: asd (Abiwalacus_04800).
- Links 2-Oxoglutarate + L-Phenylalanine and L-Glutamate + Phenylpyruvate. L-Phenylalanine + 2-Oxoglutarate <=> Phenylpyruvate + L-Glutamate (R00694, EC 2.6.1.1). Catalysed by aspartate aminotransferase: aspC (Abiwalacus_01510).
- Links 2-Oxoglutarate + L-Tyrosine and L-Glutamate + 3-(4-Hydroxyphenyl)pyruvate. L-Tyrosine + 2-Oxoglutarate <=> 3-(4-Hydroxyphenyl)pyruvate + L-Glutamate (R00734, EC 2.6.1.1). Catalysed by aspartate aminotransferase: aspC.
- 2-Oxoglutarate => Succinyl-CoA. 2-Oxoglutarate + CoA + NAD+ <=> Succinyl-CoA + CO2 + NADH + H+ (R08549, EC 1.2.1.105). Catalysed by 2-oxoglutarate dehydrogenase E1 component: sucA (Abiwalacus_20600); dihydrolipoyl dehydrogenase: lpdA2; 2-oxoglutarate dehydrogenase E2 component (dihydrolipoamide succinyltransferase): sucB (Abiwalacus_20590).
- 2-Oxoadipate => Glutaryl-CoA. 2-Oxoadipate + CoA + NAD+ <=> Glutaryl-CoA + CO2 + NADH + H+ (R01933, EC 1.2.1.-). Catalysed by dihydrolipoyl dehydrogenase: lpdA2; 2-oxoglutarate dehydrogenase E2 component (dihydrolipoamide succinyltransferase): sucB.
- 3-Methyl-2-oxobutanoic acid => 2-Methylpropanoyl-CoA. 3-Methyl-2-oxobutanoic acid + CoA + NAD+ <=> 2-Methylpropanoyl-CoA + CO2 + NADH + H+ (R01210, EC 1.2.1.25). Catalysed by dihydrolipoyl dehydrogenase: lpdA2.
- 2-Oxobutanoate <=> (S)-2-Aminobutanoate. (S)-2-Aminobutanoate + 2-Oxoglutarate <=> 2-Oxobutanoate + L-Glutamate (R10991, EC 2.6.1.42). Catalysed by branched-chain amino acid aminotransferase: Abiwalacus_08480.
- (S)-3-Methyl-2-oxopentanoic acid => (S)-2-Methylbutanoyl-CoA. (S)-3-Methyl-2-oxopentanoic acid + CoA + NAD+ <=> (S)-2-Methylbutanoyl-CoA + CO2 + NADH + H+ (R03171, EC 1.2.1.25). Catalysed by dihydrolipoyl dehydrogenase: lpdA2.
- Oxaloacetate <=> L-Aspartate. L-Aspartate + 2-Oxoglutarate <=> Oxaloacetate + L-Glutamate (R00355, EC 2.6.1.1). Catalysed by aspartate aminotransferase: aspC.
- alpha-Isopropylmalate => (2R,3S)-3-Isopropylmalate. (2R,3S)-3-Isopropylmalate <=> alpha-Isopropylmalate (R10170, EC 4.2.1.33). Catalysed by 3-isopropylmalate/(R)-2-methylmalate dehydratase large subunit: leuC; 3-isopropylmalate/(R)-2-methylmalate dehydratase small subunit: leuD.
- (2R,3S)-3-Isopropylmalate => 4-Methyl-2-oxopentanoate. (2R,3S)-3-Isopropylmalate + NAD+ <=> 4-Methyl-2-oxopentanoate + CO2 + NADH + H+ (R10052, EC 1.1.1.85). Catalysed by 3-isopropylmalate dehydrogenase: leuB.
- 4-Methyl-2-oxopentanoate <=> L-Leucine. L-Leucine + 2-Oxoglutarate <=> 4-Methyl-2-oxopentanoate + L-Glutamate (R01090, EC 2.6.1.42). Catalysed by branched-chain amino acid aminotransferase: Abiwalacus_08480.
- 4-Methyl-2-oxopentanoate => 3-Methylbutanoyl-CoA. 4-Methyl-2-oxopentanoate + CoA + NAD+ <=> 3-Methylbutanoyl-CoA + CO2 + NADH + H+ (R01651, EC 1.2.1.25). Catalysed by dihydrolipoyl dehydrogenase: lpdA2.
- 2-(2'-Methylthio)ethylmalic acid <=> 3-(2'-Methylthio)ethylmalic acid (R08620, EC 4.2.1.170). Catalysed by 3-isopropylmalate/(R)-2-methylmalate dehydratase large subunit: leuC.
- Links 2-Oxo-5-methylthiopentanoic acid and Homomethionine. 2-Oxo-5-methylthiopentanoic acid + L-Amino acid <=> Homomethionine + 2-Oxo acid (R08622, EC 2.6.1.-). Catalysed by branched-chain amino acid aminotransferase: Abiwalacus_08480.
- 2-(3'-Methylthio)propylmalic acid <=> 3-(3'-Methylthio)propylmalic acid (R08624, EC 4.2.1.170). Catalysed by 3-isopropylmalate/(R)-2-methylmalate dehydratase large subunit: leuC.
- Links 2-Oxo-6-methylthiohexanoic acid and Dihomomethionine. 2-Oxo-6-methylthiohexanoic acid + L-Amino acid <=> Dihomomethionine + 2-Oxo acid (R08626, EC 2.6.1.-). Catalysed by branched-chain amino acid aminotransferase: Abiwalacus_08480.
- 2-(4'-Methylthio)butylmalic acid <=> 3-(4'-Methylthio)butylmalic acid (R08628, EC 4.2.1.170). Catalysed by 3-isopropylmalate/(R)-2-methylmalate dehydratase large subunit: leuC.
- 2-(5'-Methylthio)pentylmalic acid <=> 3-(5'-Methylthio)pentylmalic acid (R08634, EC 4.2.1.170). Catalysed by 3-isopropylmalate/(R)-2-methylmalate dehydratase large subunit: leuC.
- 2-(6'-Methylthio)hexylmalic acid <=> 3-(6'-Methylthio)hexylmalic acid (R08641, EC 4.2.1.170). Catalysed by 3-isopropylmalate/(R)-2-methylmalate dehydratase large subunit: leuC.
- 2-(7'-Methylthio)heptylmalic acid <=> 3-(7'-Methylthio)heptylmalic acid (R08645, EC 4.2.1.170). Catalysed by 3-isopropylmalate/(R)-2-methylmalate dehydratase large subunit: leuC.

Name of this pathway: 2-Oxocarboxylic acid metabolism - Akkermansia biwaensis
KEGG pathway abiw01210
Class: Pathway map

[Modules complete in this genome]
- Valine/isoleucine biosynthesis, pyruvate => valine / 2-oxobutanoate => isoleucine (M00019)
- Ornithine biosynthesis, glutamate => ornithine (M00028)
- Citrate cycle, first carbon oxidation, oxaloacetate => 2-oxoglutarate (M00010)
- Citrate cycle, second carbon oxidation, 2-oxoglutarate => oxaloacetate (M00011)
- Leucine biosynthesis, 2-oxoisovalerate => 2-oxoisocaproate (M00432)
- Pyruvate oxidation, pyruvate => acetyl-CoA (M00307)
